Ruminococcus sp. 5_1_39BFAA (cgj-tang/MAMBO_MCMC_run): Folate Metabolism
Organism: Ruminococcus sp. 5
14 reactions and 12 genes.
The model file names no subsystems; reactions are grouped by the subsystem or pathway that their identifiers have in BiGG, VMH, KEGG or MetaCyc, so a group may be only a fragment of its pathway.

1. alkaline phosphatase (Dihydroneopterin) (AKP1), EC 3.1.3.1
   7,8-dihydroneopterin 3'-triphosphate(4-) + 3 H2O => Dihydroneopterin + 2 H+ + 3 phosphate  (cytosol)
   Genes: 0000000.0.peg.1256

2. Meso-diaminopimelate D-dehydrogenase (DAPMDH), EC 1.4.1.16
   meso-2,6-Diaminoheptanedioate + H2O + NADP+ <=> H+ + L-2-Amino-6-oxopimelate + NADPH + Ammonium  (cytosol)
   Genes: 457412.4.peg.1877

3. dihydrofolate reductase (DHFOR2), EC 1.5.1.3
   7,8-Dihydrofolate + NADP+ <=> Folate + NADPH  (cytosol)
   Genes: 0000000.0.peg.1708

4. Formiminotetrahydrofolate cyclodeaminase (EC 4.3.1.4) (FORTHFC), EC 3.2.1.18
   5-Formiminotetrahydrofolate + 2 H+ <=> 5,10-Methenyltetrahydrofolate + Ammonium  (cytosol)
   Genes: 0000000.0.peg.489

5. methenyltetrahydrofolate cyclohydrolase (MTHFC), EC 3.5.4.9
   H2O + 5,10-Methenyltetrahydrofolate <=> 10-Formyltetrahydrofolate + H+  (cytosol)
   Genes: 0000000.0.peg.3344 or 0000000.0.peg.488

6. folylpolyglutamate synthetase (10fthf) (FPGS7), EC 6.3.2.17
   10-Formyltetrahydrofolate + ATP + 4 L-glutamate(1-) => 10-formyltetrahydrofolate-[Glu](5) + ADP + 3 H2O + H+ + phosphate  (cytosol)
   Genes: 0000000.0.peg.2782 or 0000000.0.peg.3050

7. methylenetetrahydrofolate dehydrogenase (NADP) (MTHFD), EC 1.5.1.5
   5,10-Methylenetetrahydrofolate + NADP+ <=> 5,10-Methenyltetrahydrofolate + NADPH  (cytosol)
   Genes: 0000000.0.peg.488

8. TetrahydrofolateL-glutamate gamma-ligase (ADP-forming) (FPGS_tm), EC 6.3.2.17
   ATP + L-glutamate(1-) + 5,6,7,8-Tetrahydrofolate => ADP + H+ + phosphate + Tetrahydrofolyl-[Glu](2)  (cytosol)
   Genes: 0000000.0.peg.2782 or 0000000.0.peg.3050

9. 5-formethyltetrahydrofolate cyclo-ligase (FTHFCL), EC 6.3.3.2
   5-formyltetrahydrofolate(2-) + ATP => ADP + 5,10-Methenyltetrahydrofolate + phosphate  (cytosol)
   Genes: 0000000.0.peg.40

10. Formate-tetrahydrofolate ligase (FTHFL), EC 6.3.2.17
   ATP + Formate + 5,6,7,8-Tetrahydrofolate => 10-Formyltetrahydrofolate + ADP + phosphate  (cytosol)
   Genes: 0000000.0.peg.3344

11. 2-amino-4-hydroxy-6-hydroxymethyldihydropteridine diphosphokinase (HPPK), EC 2.7.6.3
   2-Amino-4-hydroxy-6-hydroxymethyl-7,8-dihydropteridine + ATP => 2-Amino-4-hydroxy-6-hydroxymethyl-7,8-dihydropteridine diphosphate + AMP + H+  (cytosol)
   Genes: 0000000.0.peg.1254

12. dihydropteroate synthase (FOLD3), EC 2.5.1.15
   2-Amino-4-hydroxy-6-hydroxymethyl-7,8-dihydropteridine diphosphate + 4-Aminobenzoate => Dihydropteroate + Diphosphate  (cytosol)
   Genes: 0000000.0.peg.1255

13. methylenetetrahydrofolate reductase NADPH2 (METFR), EC 1.5.1.20
   5-Methyltetrahydrofolate + NADP+ <=> 2 H+ + 5,10-Methylenetetrahydrofolate + NADPH  (cytosol)
   Genes: 0000000.0.peg.2281

14. 5-methyltetrahydrofolate:NAD+ oxidoreductase One carbon pool by folate / Methane metabolism EC:1.5.1.20 (r0792)
   5-Methyltetrahydrofolate + NAD+ <=> 2 H+ + 5,10-Methylenetetrahydrofolate + NADH  (cytosol)
   Genes: 0000000.0.peg.2281

Genes: 0000000.0.peg.1256, 457412.4.peg.1877, 0000000.0.peg.1708, 0000000.0.peg.1255, 0000000.0.peg.489, 0000000.0.peg.2782, 0000000.0.peg.3050, 0000000.0.peg.40, 0000000.0.peg.3344, 0000000.0.peg.1254, 0000000.0.peg.2281, 0000000.0.peg.488